A KEGG organism pathway
Organism: Mycobacterium canettii CIPT 140070008 (Prokaryotes > Bacteria > Actinomycetota > Mycobacterium)
Projected from a reference pathway through KEGG orthologs, so not all of it need apply to this organism.

## Reactions
  2-Hydroxy-2,4-pentadienoate => 4-Hydroxy-2-oxopentanoate. 2-Hydroxy-2,4-pentadienoate + H2O <=> 4-Hydroxy-2-oxopentanoate (R02601, EC 4.2.1.80). Catalysed by 2-keto-4-pentenoate hydratase: mhpD (BN43_90034).
  4-Hydroxy-2-oxopentanoate => Pyruvate + Acetaldehyde. Acetaldehyde + Pyruvate <=> 4-Hydroxy-2-oxopentanoate (R00750, EC 4.1.3.39). Catalysed by 4-hydroxy 2-oxovalerate aldolase: BN43_70136, hsaF (BN43_90032).
  Acetaldehyde <=> Acetyl-CoA. Acetaldehyde + CoA + NAD+ <=> Acetyl-CoA + NADH + H+ (R00228, EC 1.2.1.10). Catalysed by acetaldehyde dehydrogenase: hsaG (BN43_90033).

Name of this pathway: Xylene degradation - Mycobacterium canettii CIPT 140070008
KEGG pathway mcv00622
Class: Metabolism > Xenobiotics biodegradation and metabolism
